Burkholderia.gladioli_15_model (LanCong07/maize): Transport, Outer Membrane
Organism: Burkholderia gladioli
24 reactions and 1 gene.
The model file names no subsystems; reactions are grouped by the subsystem or pathway that their identifiers have in BiGG, VMH, KEGG or MetaCyc, so a group may be only a fragment of its pathway.

- Chloramphenicol [periplasm] + H+ [periplasm] → Chloramphenicol [extracellular space] + H+ [cytosol]. Chloramphenicol transport via TolC system, encoded by bin1_SPAdes_re_assembly_contigs_fa_3. MetaNetX MNXR96809.
- Doxorubicin [periplasm] + H+ [periplasm] → Doxorubicin [extracellular space] + H+ [cytosol]. Doxorubicin transport via TolC system, encoded by bin1_SPAdes_re_assembly_contigs_fa_3. MetaNetX MNXR97761.
- Fusidic acid [periplasm] + H+ [periplasm] → Fusidic acid [extracellular space] + H+ [cytosol]. Fusidic acid transport via TolC system, encoded by bin1_SPAdes_re_assembly_contigs_fa_3. MetaNetX MNXR99718.
- H+ [periplasm] + Tetracycline [periplasm] → H+ [cytosol] + Tetracycline [extracellular space]. Tetracycline transport via TolC system, encoded by bin1_SPAdes_re_assembly_contigs_fa_3. MetaNetX MNXR104977.
- Novobiocin [extracellular space] ⇌ Novobiocin [periplasm]. Novobiocin transport via diffusion (extracellular to periplasm), spontaneous (no gene). Rhea 35175, 35176; MetaNetX MNXR102008.
- H+ [periplasm] + Novobiocin [periplasm] → H+ [cytosol] + Novobiocin [extracellular space]. Novobiocin transport via TolC system, encoded by bin1_SPAdes_re_assembly_contigs_fa_3. MetaNetX MNXR102009.
Boundary reactions, extracellular space, both ways: 3-Methylbutanoic acid; Ampicillin; Trans-Cinnamate; Creatinine; D-Lysine; Ferulate; M-Xylene; P-methyltoluene; Toluene.
Boundary reactions, periplasm, both ways: FMN C17H19N4O9P; Indole 3 acetate; 3 Hydroxy 4Z decenic acid; 3 Hydroxyphenylbutanoic acid.
Boundary reactions, extracellular space, leaves the system: Maltopentaose; Myo-Inositol hexakisphosphate; 10 Phenyldecanoic acid; 9 Phenylnonanoic acid; 2 4 6 Trinitrotoluene.